Organism: Saccharomyces cerevisiae S288C
Source: YMDB

Reactions of these enzymes among the pathway's metabolites
1. PA(10:0/12:0) + Hydrogen Ion + Cytidine triphosphate => Pyrophosphate + CDP-DG(10:0/12:0); enzyme: Phosphatidate cytidylyltransferase (CDS1), Phosphatidate cytidylyltransferase, mitochondrial (TAM41)
2. CDP-DG(10:0/12:0) + Glycerol 3-phosphate => PGP(16:0/16:0) + Hydrogen Ion + Cytidine monophosphate; enzyme: CDP-diacylglycerol--glycerol-3-phosphate 3-phosphatidyltransferase (PGS1)
3. PGP(16:0/16:0) + water => phosphate + PG(16:0/16:0); enzyme: Phosphatidylglycerophosphatase GEP4, mitochondrial (GEP4)
4. PG(16:0/16:0) + CDP-DG(16:1(11Z)/28:1(9Z)) => Cytidine monophosphate + Hydrogen Ion + CL(10:0/12:0/16:1(11Z)/28:1(9Z)); enzyme: Cardiolipin synthase (CRD1)
5. CL(10:0/12:0/16:1(11Z)/28:1(9Z)) => 1-MLCL(0:0/16:0/16:0/16:0); enzyme: Cld1p (N1P9W4)
6. 2-MLCL(16:0/16:0/16:0/0:0) => CL(10:0/12:0/16:1(11Z)/28:1(9Z)); enzyme: Taz1p (N1NWI7)

Proteins
Probable 1-acyl-sn-glycerol-3-phosphate acyltransferase (SLC1, YDL052C, P33333); Glycerol-3-phosphate O-acyltransferase 1 (GPT1, YBL011W, P32784); Glycerol-3-phosphate O-acyltransferase 2 (GPT2, YKR067W, P36148); Lysophospholipid acyltransferase (ALE1, YOR175C, Q08548); CDP-diacylglycerol--glycerol-3-phosphate 3-phosphatidyltransferase (PGS1, YCL004W, P25578); Phosphatidate cytidylyltransferase (CDS1, YBR029C, P38221); Cardiolipin synthase (CRD1, YDL142C, Q07560); Lipase 5 (TGL5, YOR081C, Q12043); Lipase 4 (TGL4, YKR089C, P36165); Phosphatidylglycerophosphatase GEP4, mitochondrial (GEP4, YHR100C, P38812); Taz1p (N1NWI7); Cld1p (N1P9W4); Mitochondrial distribution and morphology protein 35 (MDM35, YKL053C-A, O60200); Mitochondrial distribution and morphology protein 10 (MDM10, YAL010C, P18409); Maintenance of mitochondrial morphology protein 1 (MMM1, YLL006W, P41800); Mitochondrial distribution and morphology protein 34 (MDM34, YGL219C, P53083); Phosphatidate cytidylyltransferase, mitochondrial (TAM41, YGR046W, P53230); Protein UPS1, mitochondrial (UPS1, YLR193C, Q05776); Lysophosphatidic acid:oleoyl-CoA acyltransferase 1 (LOA1, YPR139C, Q06508); Mitochondrial distribution and morphology protein 12 (MDM12, YOL009C, Q92328)

Metabolites
Coenzyme A; Glycerol 3-phosphate; Pyrophosphate; LPA(16:0/0:0); Cytidine triphosphate; Palmityl-CoA; Dihydroxyacetone phosphate; Cytidine monophosphate; NADPH; NADP; hexadec-2-enoyl-CoA; palmitoyl-CoA; hydron; water; phosphate; PA(16:0/16:1(9Z)); CL(10:0/12:0/16:1(11Z)/28:1(9Z)); 1-MLCL(0:0/16:0/16:0/16:0); 2-MLCL(16:0/16:0/16:0/0:0); CDP-DG(10:0/12:0); CDP-DG(16:1(11Z)/28:1(9Z)); PA(10:0/12:0); PGP(16:0/16:0); PG(16:0/16:0); Glycerone phosphate

Pathway: Cardiolipin Biosynthesis CL(10:0/12:0/16:1(11Z)/28:1(9Z)) (PW003832)